molybdenum cofactor biosynthesis in Anaerostipes hadrus
Subsystem of 649756.0 (lanl/friendlyNets), a genome-scale metabolic model of Anaerostipes hadrus. It holds 4 reactions and 4 genes.
The model file names no subsystems; reactions are grouped by the subsystem or pathway that their identifiers have in BiGG, VMH, KEGG or MetaCyc, so a group may be only a fragment of its pathway.

1. rxn45425_c0, EC 4.1.99.22
   A(H2) + S-Adenosyl-L-methionine + GTP <-> 5'-Deoxyadenosine + an oxidized electron carrier + (8S)-3',8-cyclo-7,8-dihydroguanosine 5'-triphosphate + L-Methionine + H+  (cytosol)
   Genes: CBL38296.1

2. rxn45996_c0, EC 4.6.1.17
   H2O + (8S)-3',8-cyclo-7,8-dihydroguanosine 5'-triphosphate <-> 8-amino-2,12,12-trihydroxy-4,4a,5a,6,9,10,11,11a,12,12a-decahydro-[1,3,2]dioxaphosphinino[4',5':5,6]pyrano[3,2-g]pteridine 2-oxide + PPi  (cytosol)
   Genes: CBL38297.1

3. ATP:molybdopterin adenylyltransferase (rxn16574_c0), EC 2.7.7.75
   Molybdopterin + ATP <-> PPi + 5'-O-{[({[(5aR,8R,9aR)-2-amino-4-oxo-6-sulfanyl-7-sulfido-3,5,5a,8,9a,10-hexahydro-4H-pyrano[3,2-g]pteridin-8-yl]methoxy}phosphinato)oxy]phosphinato}adenosine  (cytosol)
   Genes: CBL38298.1

4. adenylyl-molybdopterin:molybdate molybdate transferase (AMP-forming) (rxn16583_c0), EC 2.10.1.1
   Molybdate + 5'-O-{[({[(5aR,8R,9aR)-2-amino-4-oxo-6-sulfanyl-7-sulfido-3,5,5a,8,9a,10-hexahydro-4H-pyrano[3,2-g]pteridin-8-yl]methoxy}phosphinato)oxy]phosphinato}adenosine + H+ -> Mo-molybdopterin + H2O + AMP  (cytosol)
   Genes: CBL38302.1